237258.0 (lanl/friendlyNets): Purine metabolism
Organism: Cloacibacterium normanense
62 reactions and 40 genes.
The model file names no subsystems; reactions are grouped by the subsystem or pathway that their identifiers have in BiGG, VMH, KEGG or MetaCyc, so a group may be only a fragment of its pathway.

reaction | equation | compartment | EC | gene rule | PMID
rxn01962_c0: XTP pyrophosphohydrolase | XTP + H2O -> XMP + PPi + 2 H+ | cytosol | 3.6.1.-, 3.6.1.19, 3.6.1.66 | rdgB [WP_069798954.1] | -
rxn00917_c0: Xanthosine-5'-phosphate:L-glutamine amido-ligase (AMP-forming) | H2O + ATP + L-Glutamine + XMP -> PPi + AMP + L-Glutamate + 3 H+ + GMP | cytosol | 6.3.5.2 | guaA [WP_069798288.1] or guaA [WP_069798288.1] | -
rxn00837_c0: inosine-5'-phosphate:NADP+ oxidoreductase (aminating) | GMP + NADPH + 2 H+ -> NADP + NH3 + IMP | cytosol | 1.6.6.8, 1.7.1.7 | guaC [WP_069799892.1] | -
rxn00838_c0: IMP:L-aspartate ligase (GDP-forming) | GTP + L-Aspartate + IMP -> Phosphate + GDP + 2 H+ + Adenylosuccinate | cytosol | 6.3.4.4 | EB819_RS02535 [WP_069797639.1] | -
rxn00800_c0: N6-(1,2-dicarboxyethyl)AMP AMP-lyase (fumarate-forming) | Adenylosuccinate <-> Fumarate + AMP | cytosol | 4.3.2.2 | purB [WP_069797353.1] or purB [WP_069797353.1] | -
rxn03136_c0: 1-(5'-Phosphoribosyl)-5-amino-4-(N-succinocarboxamide)-imidazole AMP-lyase | SAICAR <-> H+ + Fumarate + AICAR | cytosol | 4.3.2.2 | purB [WP_069797353.1] | -
rxn03039_c0: 1-(5'-Phosphoribosyl)-5-amino-4-imidazolecarboxamide:pyrophosphate phosphoribosyltransferase | AICAR + PPi + H+ <-> 5-Amino-4-imidazolecarboxyamide + PRPP | cytosol | 2.4.2.7 | EB819_RS11890 [WP_069799999.1] | -
rxn00836_c0: IMP:diphosphate phospho-D-ribosyltransferase | PRPP + HYXN -> IMP + PPi + H+ | cytosol | 2.4.2.8 | hpt [WP_069797609.1] | -
rxn00831_c0: Inosine 5'-monophosphate phosphohydrolase | H2O + IMP -> Phosphate + Inosine | cytosol | 3.1.3.5, 3.1.3.99 | surE [WP_069799902.1] or EB819_RS02085 [WP_069797084.1] or EB819_RS02080 [WP_069797085.1] or EB819_RS08260 [WP_069798742.1] or EB819_RS01395 [WP_069797208.1] | -
rxn01358_c0: inosine:phosphate alpha-D-ribosyltransferase | Inosine + Phosphate <-> Ribose 1-phosphate + HYXN | cytosol | 2.4.2.1, 2.4.2.15 | deoD [WP_069800618.1] or EB819_RS01115 [WP_069799538.1] or EB819_RS05205 [WP_069797520.1] | -
rxn01985_c0: Deoxyinosine:orthophosphate ribosyltransferase | Phosphate + Deoxyinosine <-> HYXN + deoxyribose-1-phosphate | cytosol | 2.4.2.1, 2.4.2.4 | deoD [WP_069800618.1] or EB819_RS01115 [WP_069799538.1] or EB819_RS05205 [WP_069797520.1] | -
rxn01859_c0: Deoxyadenosine:orthophosphate ribosyltransferase | Phosphate + Deoxyadenosine <-> deoxyribose-1-phosphate + Adenine | cytosol | 2.4.2.1 | deoD [WP_069800618.1] or EB819_RS01115 [WP_069799538.1] or EB819_RS05205 [WP_069797520.1] | -
rxn00139_c0: AMP:diphosphate phospho-D-ribosyltransferase | PRPP + Adenine -> PPi + AMP + H+ | cytosol | 2.4.2.7, 2.4.2.8 | EB819_RS11890 [WP_069799999.1] | -
rxn01138_c0: Adenosine:phosphate alpha-D-ribosyltransferase | Phosphate + Adenosine <-> Adenine + Ribose 1-phosphate | cytosol | 2.4.2.1 | deoD [WP_069800618.1] or EB819_RS01115 [WP_069799538.1] or EB819_RS05205 [WP_069797520.1] | -
rxn01548_c0: guanosine:phosphate alpha-D-ribosyltransferase | Phosphate + Guanosine <-> Guanine + Ribose 1-phosphate | cytosol | 2.4.2.1, 2.4.2.15 | deoD [WP_069800618.1] or EB819_RS01115 [WP_069799538.1] or EB819_RS05205 [WP_069797520.1] | -
rxn00915_c0: GMP:diphosphate 5-phospho-alpha-D-ribosyltransferase | PRPP + Guanine -> PPi + H+ + GMP | cytosol | 2.4.2.22, 2.4.2.7, 2.4.2.8 | hpt [WP_069797609.1] | -
rxn00913_c0: Guanosine 5'-monophosphate phosphohydrolase | H2O + GMP -> Guanosine + Phosphate | cytosol | 3.1.3.5 | surE [WP_069799902.1] or EB819_RS01395 [WP_069797208.1] or EB819_RS02085 [WP_069797084.1] or EB819_RS02080 [WP_069797085.1] or EB819_RS08260 [WP_069798742.1] | -
rxn00239_c0: ATP:GMP phosphotransferase | ATP + H+ + GMP <-> ADP + GDP | cytosol | 2.7.4.8 | gmk [WP_069799532.1] | -
rxn01446_c0: Deoxyguanosine:orthophosphate ribosyltransferase | Phosphate + Deoxyguanosine <-> Guanine + deoxyribose-1-phosphate | cytosol | 2.4.2.1, 2.4.2.4 | deoD [WP_069800618.1] or EB819_RS01115 [WP_069799538.1] or EB819_RS05205 [WP_069797520.1] | -
rxn01649_c0: Xanthosine:orthophosphate ribosyltransferase | Phosphate + Xanthosine <-> XAN + Ribose 1-phosphate | cytosol | 2.4.2.-, 2.4.2.1 | deoD [WP_069800618.1] or EB819_RS01115 [WP_069799538.1] or EB819_RS05205 [WP_069797520.1] | -
rxn00832_c0: IMP 1,2-hydrolase (decyclizing) | H2O + IMP <-> FAICAR | cytosol | 2.1.2.3, 3.5.4.10 | purH [WP_069798284.1] | -
rxn03137_c0: 10-Formyltetrahydrofolate:5'-phosphoribosyl-5-amino-4-imidazolecarboxamide formyltransferase | 10-Formyltetrahydrofolate + AICAR <-> Tetrahydrofolate + FAICAR | cytosol | 2.1.2.3 | purH [WP_069798284.1] | -
rxn03004_c0: 10-Formyltetrahydrofolate:5'-phosphoribosylglycinamide formyltransferase | 10-Formyltetrahydrofolate + GAR <-> H+ + Tetrahydrofolate + N-Formyl-GAR | cytosol | 2.1.2.2 | purN [WP_069798282.1] | -
rxn03084_c0: 5'-Phosphoribosylformylglycinamide:L-glutamine amido-ligase (ADP-forming) | H2O + ATP + L-Glutamine + N-Formyl-GAR -> ADP + Phosphate + L-Glutamate + H+ + 5'-Phosphoribosylformylglycinamidine | cytosol | 6.3.5.3 | EB819_RS02875 [WP_069797309.1] and EB819_RS02875 [WP_069797309.1] | -
rxn02937_c0: 2-(Formamido)-N1-(5-phosphoribosyl)acetamidine cyclo-ligase (ADP-forming) | 5'-Phosphoribosylformylglycinamidine + ATP -> AIR + ADP + Phosphate + H+ | cytosol | 6.3.3.1 | purM [WP_069798280.1] | -
rxn05114_c0: 5-amino-1-(5-phospho-D-ribosyl)imidazole:carbon-dioxide ligase (ADP-forming) | ATP + H2CO3 + AIR -> ADP + Phosphate + H+ + 5-phosphoribosyl-5-carboxyaminoimidazole | cytosol | 6.3.4.18 | EB819_RS07170 [WP_069796979.1] | -
rxn05115_c0: 5-carboxyamino-1-(5-phospho-D-ribosyl)imidazole carboxymutase | 5-phosphoribosyl-5-carboxyaminoimidazole <-> 5'-Phosphoribosyl-4-carboxy-5-aminoimidazole | cytosol | 5.4.99.18 | purE [WP_069796977.1] | -
rxn03147_c0: 1-(5-Phosphoribosyl)-5-amino-4-carboxyimidazole:L-aspartate ligase (ADP-forming) | 5'-Phosphoribosyl-4-carboxy-5-aminoimidazole + ATP + L-Aspartate -> SAICAR + ADP + Phosphate + H+ | cytosol | 6.3.2.6 | purC [WP_069797351.1] | -
rxn00834_c0: IMP:NAD+ oxidoreductase | H2O + NAD + IMP <-> NADH + H+ + XMP | cytosol | 1.1.1.205 | guaB [WP_069798834.1] | -
rxn01961_c0: Xanthosine 5'-phosphate phosphohydrolase | H2O + XMP -> Xanthosine + Phosphate | cytosol | 3.1.3.5 | surE [WP_069799902.1] or EB819_RS01395 [WP_069797208.1] or EB819_RS02085 [WP_069797084.1] or EB819_RS02080 [WP_069797085.1] or EB819_RS08260 [WP_069798742.1] | -
rxn00790_c0: 5-phosphoribosylamine:diphosphate phospho-alpha-D-ribosyltransferase (glutamate-amidating) | H2O + L-Glutamine + PRPP -> 5-Phosphoribosylamine + PPi + L-Glutamate + H+ | cytosol | 2.4.2.14 | purF [WP_069797304.1] | -
rxn02895_c0: 5-Phospho-D-ribosylamine:glycine ligase (ADP-forming) | ATP + Glycine + 5-Phosphoribosylamine -> ADP + Phosphate + H+ + GAR | cytosol | 6.3.4.13 | purD [WP_069798286.1] | -
rxn00242_c0: guanosine-3',5'-bis(diphosphate) 3'-diphosphohydrolase | Guanosine 3',5'-bis(diphosphate) + H2O -> GDP + PPi | cytosol | 3.1.7.2 | EB819_RS04280 [WP_069798338.1] | -
rxn00097_c0: ATP:AMP phosphotransferase | ATP + AMP + H+ <-> 2 ADP | cytosol | 2.7.4.3 | EB819_RS02465 [WP_069797720.1] | -
rxn00237_c0: ATP:GDP phosphotransferase | ATP + GDP <-> ADP + GTP | cytosol | 2.7.4.6 | EB819_RS05265 [WP_069797495.1] | -
rxn00132_c0: Adenosine 5'-monophosphate phosphohydrolase | H2O + AMP -> Phosphate + Adenosine | cytosol | 3.1.3.5 | EB819_RS02085 [WP_069797084.1] or EB819_RS02080 [WP_069797085.1] or EB819_RS08260 [WP_069798742.1] or surE [WP_069799902.1] | -
rxn01137_c0: Adenosine aminohydrolase | H2O + H+ + Adenosine -> NH3 + Inosine | cytosol | 3.5.4.4 | EB819_RS06855 [WP_069798046.1] | -
rxn00515_c0: ATP:IDP phosphotransferase | ATP + IDP <-> ADP + ITP | cytosol | 2.7.4.6 | EB819_RS05265 [WP_069797495.1] | -
rxn00514_c0: Inosine 5'-triphosphate pyrophosphohydrolase | ITP + H2O -> PPi + 2 H+ + IMP | cytosol | 3.6.1.-, 3.6.1.19, 3.6.1.8 | rdgB [WP_069798954.1] | -
rxn05231_c0: 2'-Deoxyadenosine 5'-diphosphate:oxidized-thioredoxin 2'-oxidoreductase | ADP + trdrd -> H2O + dADP + trdox | cytosol | 1.17.4.1 | EB819_RS08660 [WP_069798899.1] or EB819_RS08650 [WP_069798903.1] | -
rxn01127_c0: ATP:dAMP phosphotransferase | ATP + H+ + dAMP <-> ADP + dADP | cytosol | 2.7.4.11, 2.7.4.3 | EB819_RS02465 [WP_069797720.1] | -
rxn00840_c0: dATP:pyruvate 2-O-phosphotransferase | Pyruvate + dATP <-> Phosphoenolpyruvate + H+ + dADP | cytosol | 2.7.1.40 | pyk [WP_069800760.1] | -
rxn01354_c0: dGTP:pyruvate 2-O-phosphotransferase | dGTP + Pyruvate <-> dGDP + Phosphoenolpyruvate + H+ | cytosol | 2.7.1.40 | pyk [WP_069800760.1] | -
rxn01509_c0: ATP:(d)GMP phosphotransferase | ATP + H+ + dGMP <-> ADP + dGDP | cytosol | 2.7.4.12, 2.7.4.8 | gmk [WP_069799532.1] | -
rxn01353_c0: ATP:dGDP phosphotransferase | ATP + dGDP <-> ADP + dGTP | cytosol | 2.7.4.6 | EB819_RS05265 [WP_069797495.1] | -
rxn01352_c0: dGTP triphosphohydrolase | H2O + dGTP <-> Deoxyguanosine + Triphosphate | cytosol | 3.1.5.1 | EB819_RS03750 [WP_069796813.1] or EB819_RS06975 [WP_069798092.1] | -
rxn01444_c0: ATP:deoxyguanosine 5'-phosphotransferase | ATP + Deoxyguanosine -> ADP + H+ + dGMP | cytosol | 2.7.1.113 | EB819_RS06430 [WP_069796688.1] and EB819_RS06430 [WP_069796688.1] | -
rxn01445_c0: 2'-Deoxyguanosine 5'-monophosphate phosphohydrolase | dGMP + H2O -> Deoxyguanosine + Phosphate | cytosol | 3.1.3.5 | surE [WP_069799902.1] or EB819_RS02085 [WP_069797084.1] or EB819_RS02080 [WP_069797085.1] or EB819_RS08260 [WP_069798742.1] or EB819_RS01395 [WP_069797208.1] | -
rxn01351_c0: 2'-Deoxyguanosine 5'-triphosphate diphosphohydrolase | H2O + dGTP -> PPi + 2 H+ + dGMP | cytosol | 3.6.1.-, 3.6.1.19 | mazG [WP_069797203.1] | -
rxn00839_c0: ATP:dADP phosphotransferase | ATP + dADP <-> ADP + dATP | cytosol | 2.7.4.6 | EB819_RS05265 [WP_069797495.1] | -
rxn00304_c0: GTP:pyruvate 2-O-phosphotransferase | Pyruvate + GTP -> GDP + Phosphoenolpyruvate + H+ | cytosol | 2.7.1.40 | pyk [WP_069800760.1] | -
rxn00303_c0: ATP:GTP 3'-diphosphotransferase | ATP + GTP -> Guanosine 5'-triphosphate,3'-diphosphate + AMP + 2 H+ | cytosol | 2.7.6.5 | EB819_RS04280 [WP_069798338.1] | -
rxn00241_c0: GTP phosphohydrolase (vesicle-releasing) | H2O + GTP -> Phosphate + GDP + H+ | cytosol | 3.6.1.15, 3.6.1.5, 3.6.5.1 | rsgA [WP_069798400.1] | -
rxn00301_c0: GTP diphosphohydrolase (diphosphate-forming) | H2O + GTP -> PPi + 2 H+ + GMP | cytosol | 3.6.1.19, 3.6.1.8 | mazG [WP_069797203.1] | -
rxn05233_c0: 2'-Deoxyguanosine 5'-diphosphate:oxidized-thioredoxin 2'-oxidoreductase | GDP + trdrd -> H2O + dGDP + trdox | cytosol | 1.17.4.1 | trxA [WP_069797670.1] or EB819_RS10525 [WP_069800441.1] or EB819_RS08660 [WP_069798899.1] or EB819_RS08650 [WP_069798903.1] | -
rxn00063_c0: ATP diphosphohydrolase (diphosphate-forming) | H2O + ATP -> PPi + AMP + 2 H+ | cytosol | 3.6.1.8 | mazG [WP_069797203.1] | -
rxn02517_c0: ATP:dIDP phosphotransferase | dIDP + ATP <-> ADP + dITP | cytosol | 2.7.4.6 | EB819_RS05265 [WP_069797495.1] | -
rxn02518_c0: 2'-Deoxyinosine-5'-triphosphate pyrophosphohydrolase | dITP + H2O -> dIMP + PPi + 2 H+ | cytosol | 3.6.1.-, 3.6.1.19 | rdgB [WP_069798954.1] | -
rxn04457_c0: rxn04457 | 5-Hydroxy-2-oxo-4-ureido-2,5-dihydro-1H-imidazole-5-carboxylate -> (R)-Allantoin + CO2 | cytosol | - | - | -
rxn01508_c0: ATP:deoxyadenosine 5'-phosphotransferase | ATP + Deoxyadenosine -> dAMP + ADP + H+ | cytosol | 2.7.1.76 | EB819_RS06430 [WP_069796688.1] and EB819_RS06430 [WP_069796688.1] | -
rxn01507_c0: 2'-Deoxyadenosine 5'-monophosphate phosphohydrolase | H2O + dAMP -> Phosphate + Deoxyadenosine | cytosol | 3.1.3.5 | EB819_RS01395 [WP_069797208.1] or EB819_RS02085 [WP_069797084.1] or EB819_RS02080 [WP_069797085.1] or EB819_RS08260 [WP_069798742.1] or surE [WP_069799902.1] | -
rxn01858_c0: Deoxyadenosine aminohydrolase | H2O + H+ + Deoxyadenosine -> NH3 + Deoxyinosine | cytosol | 3.5.4.4 | EB819_RS06855 [WP_069798046.1] | -